Pyrimidine metabolism (De novo) in Acinetobacter baumannii strain 470.1765
Subsystem of iCN718 strain model 470.1765, a genome-scale metabolic model of Acinetobacter baumannii strain 470.1765. It holds 8 reactions and 7 genes.

reaction | equation | compartment | EC | gene rule | PMID
Aspartate carbamoyltransferase | L-Aspartate + Carbamoyl phosphate <-> N-Carbamoyl-L-aspartate + H+ + Phosphate | cytosol | 2.1.3.2 | ABAYE2578 | -
DHR_1 | N-Carbamoyl-L-aspartate <-> (S)-Dihydroorotate + H2O + H+ | cytosol | - | ABAYE0128 | -
Dihydoorotic acid dehydrogenase (quinone8) | (S)-Dihydroorotate + Ubiquinone-8 -> Orotate C5H3N2O4 + Ubiquinol-8 | cytosol | - | ABAYE1278 | -
Orotate phosphoribosyltransferase | Orotidine 5'-phosphate + Diphosphate <-> Orotate C5H3N2O4 + 5-Phospho-alpha-D-ribose 1-diphosphate | cytosol | 2.4.2.10 | ABAYE0144 | -
Dihydroorotic acid (menaquinone-8) | (S)-Dihydroorotate + Menaquinone 8 -> Menaquinol 8 + Orotate C5H3N2O4 | cytosol | - | ABAYE1278 | -
Orotidine-5'-phosphate decarboxylase | H+ + Orotidine 5'-phosphate -> CO2 + UMP C9H11N2O9P | cytosol | 4.1.1.23 | ABAYE2058 | -
Nucleoside-diphosphate kinase (ATP:UDP) | ATP C10H12N5O13P3 + UDP C9H11N2O12P2 <-> ADP C10H12N5O10P2 + UTP C9H11N2O15P3 | cytosol | 2.7.4.6 | ABAYE3267 | -
CTP synthase  NH3 | ATP C10H12N5O13P3 + Ammonium + UTP C9H11N2O15P3 -> ADP C10H12N5O10P2 + CTP C9H12N3O14P3 + 2 H+ + Phosphate | cytosol | 6.3.4.2 | pyrG | -